combined_model (LewisLabUCSD/celegans_reconciliation): Tryptophan metabolism
Organism: an organism or community that the file does not name
31 reactions and 24 genes.

- H+ + L-Tryptophan → CO2 + Tryptamine in the cytosol. L-Tryptophan decarboxy-lyase, encoded by bas-1 or basl-1 or hdl-1 or tdc-1.
- H2O + O2 + Tryptamine → Hydrogen peroxide + Ammonium + Indole-3-acetaldehyde in the cytosol. Tryptamine:oxygen oxidoreductase (deaminating), encoded by amx-2.
- H2O + Nicotinamide adenine dinucleotide + Indole-3-acetaldehyde → 2 H+ + Nicotinamide adenine dinucleotide - reduced + Indole-3-acetate in the cytosol. Indole-3-acetaldehyde:NAD+ oxidoreductase, encoded by (alh-2 or alh-4) or alh-12.
- Tryptamine → in the cytosol. tryptamine demand, encoded by NA.
- O2 + L-Tryptophan → L-Formylkynurenine in the cytosol. L-tryptophan:oxygen 2,3-oxidoreductase (decyclizing), encoded by tdo-2.
- H2O + L-Formylkynurenine → H+ + L-Alanine + N-Formylanthranilate in the cytosol. Formylkynurenine hydrolase, encoded by flu-2.
- H2O + N-Formylanthranilate ⇌ H+ + Formate + Anthranilate in the cytosol. N-Formylanthranilate amidohydrolase, encoded by afmd-1.
- H+ + O2 + Tetrahydrobiopterin + Anthranilate → H2O + 6,7-Dihydrobiopterin + 3-Hydroxyanthranilate in the cytosol. anthranilate 3-monooxygenase, encoded by unknown gene.
- 4 O2 + 2 3-Hydroxyanthranilate ⇌ 4 H+ + 2 Hydrogen peroxide + Cinnavalininate + 2 Superoxide anion in the cytosol. Hydroxyanthranilate oxidation, encoded by ctl-1 or ctl-2 or ctl-3.
- Cinnavalininate → in the cytosol. cinnavalininate demand, encoded by NA.
- O2 + 3-Hydroxyanthranilate → H+ + 2-Amino-3-carboxymuconate semialdehyde in the cytosol. 3-Hydroxyanthranilate:oxygen 3,4-oxidoreductase (decyclizing), encoded by haao-1.
- 2-Amino-3-carboxymuconate semialdehyde → H+ + H2O + Quinolinate in the cytosol. Quinolinate synthase (eukaryotic), encoded by NA.
- Quinolinate → in the cytosol. quinolinate demand, encoded by NA.
- H+ + 2-Amino-3-carboxymuconate semialdehyde → CO2 + 2-Aminomuconate 6-semialdehyde in the cytosol. 2-Amino-3-carboxymuconate semialdehyde carboxy-lyase, encoded by Y71D11A.3.
- H2O + Nicotinamide adenine dinucleotide + 2-Aminomuconate 6-semialdehyde → 2 H+ + Nicotinamide adenine dinucleotide - reduced + 2-Aminomuconate in the cytosol. 2-Aminomuconate semialdehyde:NAD+ 6-oxidoreductase, encoded by TBD.
- H+ + H2O + Nicotinamide adenine dinucleotide phosphate - reduced + 2-Aminomuconate → Nicotinamide adenine dinucleotide phosphate + Ammonium + 2-Oxoadipate in the cytosol. 2-aminomuconate reductase, encoded by unknown gene.
- H2O + L-Formylkynurenine → H+ + Formate + L-Kynurenine in the cytosol. N-Formyl-L-kynurenine amidohydrolase, encoded by afmd-1.
- 2-Oxoglutarate + L-Kynurenine ⇌ L-Glutamate + 4-(2-Aminophenyl)-2,4-dioxobutanoate in the cytosol. L-Kynurenine:2-oxoglutarate aminotransferase, encoded by nkat-1.
- 4-(2-Aminophenyl)-2,4-dioxobutanoate → H2O + 4-Hydroxy-2-quinolinecarboxylic acid in the cytosol. 4-(2-Aminophenyl)-2,4-dioxobutanoate dehydratase, encoded by NA.
- 4-Hydroxy-2-quinolinecarboxylic acid → in the cytosol. kynurenate demand, encoded by NA.
- 2-Oxoglutarate + 3-Hydroxy-L-kynurenine ⇌ L-Glutamate + 4-(2-Amino-3-hydroxyphenyl)-2,4-dioxobutanoate in the cytosol. 3-Hydroxy-L-kynurenine:2-oxoglutarate aminotransferase, encoded by nkat-1.
- 4-(2-Amino-3-hydroxyphenyl)-2,4-dioxobutanoate → H+ + H2O + Xanthurenic acid in the cytosol. xanthurenate formation, encoded by NA.
- H2O + L-Kynurenine → H+ + L-Alanine + Anthranilate in the cytosol. L-Kynurenine hydrolase, encoded by flu-2.
- H+ + Nicotinamide adenine dinucleotide phosphate - reduced + O2 + L-Kynurenine → H2O + Nicotinamide adenine dinucleotide phosphate + 3-Hydroxy-L-kynurenine in the cytosol. L-Kynurenine,NADPH:oxygen oxidoreductase (3-hydroxylating), encoded by R07B7.4 or kmo-1.
- H2O + 3-Hydroxy-L-kynurenine → L-Alanine + 3-Hydroxyanthranilate in the cytosol. 3-Hydroxy-L-kynurenine hydrolase, encoded by flu-2.
- Nicotinamide adenine dinucleotide + H2O + Indole-3-acetaldehyde → Nicotinamide adenine dinucleotide - reduced + 2 H+ + Indole-3-acetate in the mitochondrion. Indole-3-acetaldehyde:NAD+ oxidoreductase, encoded by (alh-1 or alh-2 or alh-4) or alh-9.
- O2 + Tetrahydrobiopterin + L-Tryptophan → H2O + 6,7-Dihydrobiopterin + 5-Hydroxy-L-tryptophan in the cytosol. L-Tryptophan,tetrahydrobiopterin:oxygen oxidoreductase (5-hydroxylating) (Dihydrobiopterin forming), encoded by tph-1.
- H+ + 5-Hydroxy-L-tryptophan → CO2 + Serotonin in the cytosol. 5-Hydroxy-L-tryptophan decarboxy-lyase, encoded by bas-1 or basl-1 or hdl-1 or tdc-1.
- H2O + O2 + Serotonin → Hydrogen peroxide + Ammonium + 5-Hydroxyindoleacetaldehyde in the cytosol. 5-Hydroxytryptamine:oxygen oxidoreductase (deaminating) (flavin-containing), encoded by amx-2.
- H2O + Nicotinamide adenine dinucleotide + 5-Hydroxyindoleacetaldehyde → 2 H+ + Nicotinamide adenine dinucleotide - reduced + 5-Hydroxyindoleacetate in the cytosol. 5-Hydroxyindoleacetaldehyde:NAD+ oxidoreductase, encoded by (alh-2 or alh-4) or alh-12.
- O2 + Tetrahydrobiopterin + L-Tryptophan → Tetrahydrobiopterin-4a-carbinolamine + 5-Hydroxy-L-tryptophan in the cytosol. L-Tryptophan,tetrahydrobiopterin:oxygen oxidoreductase (5-hydroxylating) (4a-Hydroxytetrahydrobiopterin forming), encoded by tph-1.

Genes: bas-1, basl-1, hdl-1, tdc-1, tdo-2, flu-2, nkat-1, NA, R07B7.4, kmo-1, ctl-1, ctl-2, ctl-3, haao-1, Y71D11A.3, afmd-1, TBD, alh-1, alh-2, alh-4, alh-9, alh-12, tph-1, amx-2